incomplete reductive TCA cycle in Turicimonas muris
Subsystem of YL45 (AGStecher/OMM12-Resource), a genome-scale metabolic model of Turicimonas muris. It holds 10 reactions and 20 genes.

1. (S)-malate:NAD+ oxidoreductase, EC 1.1.1.37
   NAD + L-Malate <=> H+ + NADH + Oxaloacetate  (cytosol)
   Genes: QQQ96646_1

2. (S)-malate hydro-lyase (fumarate-forming), EC 4.2.1.2
   L-Malate <=> H2O + Fumarate  (cytosol)
   Genes: QQQ95876_1 or QQQ96408_1 or QQQ96409_1 or QQQ96413_1 or QQQ96506_1 or QQQ96863_1 or QQQ96865_1 or QQQ97074_1 or QQQ97801_1 or QQQ97806_1 or QQQ97813_1

3. fumarate reductase, EC 1.3.5.1
   Fumarate + Menaquinol 8 => Succinate + Menaquinone 8  (cytosol)
   Genes: (QQQ96043_1 or QQQ96053_1 or QQQ97415_1 or QQQ97450_1 or QQQ97553_1) and QQQ96861_1

4. Succinate:CoA ligase (ADP-forming), EC 6.2.1.5
   ATP + CoA + Succinate <=> Phosphate + ADP + Succinyl-CoA  (cytosol)
   Genes: QQQ95982_1 and QQQ95983_1

5. fumarate reductase complex (i.e. FRD, involved in anaerobic respiration, repressed in aerobic respiration), EC 1.3.5.1
   Succinate + Ubiquinone-8 => Fumarate + Ubiquinol-8  (cytosol)
   Genes: QQQ96861_1

6. fumarate reductase, EC 1.3.5.1
   Fumarate + 2-Demethylmenaquinol 8 => Succinate + 2-Demethylmenaquinone 8  (cytosol)
   Genes: (QQQ96043_1 or QQQ96053_1 or QQQ97415_1 or QQQ97450_1 or QQQ97553_1) and QQQ96861_1

7. Succinic dehydrogenase, EC 1.3.5.1
   Succinate + Ubiquinone-6 => Fumarate + Ubiquinol-6  (cytosol)
   Genes: QQQ96861_1

8. succinate dehydrogenase (menaquinol 7:0 proton), EC 1.3.5.1
   Fumarate [cytosol] + mql7 [extracellular space] <=> Succinate [cytosol] + Menaquinone 7 [extracellular space]
   Genes: (QQQ96043_1 or QQQ96053_1 or QQQ97415_1 or QQQ97450_1 or QQQ97553_1) and QQQ96861_1

9. succinate dehydrogenase (methylmenaquinol 7: 0proton), EC 1.3.5.1
   Fumarate [cytosol] + methymenaquinol 7 [extracellular space] => Succinate [cytosol] + methylmenaquinone 7 [extracellular space]
   Genes: (QQQ96043_1 or QQQ96053_1 or QQQ97415_1 or QQQ97450_1 or QQQ97553_1) and QQQ96861_1

10. Itaconate:CoA ligase (ADP-forming), EC 6.2.1.5
   H+ + ATP + CoA + Itaconate <=> Phosphate + ADP + Itaconyl-CoA  (cytosol)
   Genes: QQQ95982_1 and QQQ95983_1